[2Fe-2S] iron-sulfur cluster biosynthesis in an organism or community that the file does not name
Subsystem of bin_005 (David-Lee86/min-com-choc), a genome-scale metabolic model of an organism or community that the file does not name. It holds 10 reactions and 1 gene.

1. RXN-14384
   an S-sulfanyl-[cysteine desulfurase]-[disordered-form scaffold protein] complex => a [cysteine desulfurase]-S-sulfanyl-[disordered-form scaffold protein] complex  (cytosol)

2. RXN-14385
   L-cysteine + a [cysteine desulfurase]-S-sulfanyl-[disordered-form scaffold protein] complex => L-alanine + an S-sulfanyl-[cysteine desulfurase]-S-sulfanyl-[disordered-form scaffold protein] complex  (cytosol)
   Genes: bin_005_contig13_10992_12218_-

3. RXN-14386
   an S-sulfanyl-[cysteine desulfurase]-S-sulfanyl-[disordered-form scaffold protein] complex => a [cysteine desulfurase]-(S-sulfanyl)2-[disordered-form scaffold protein] complex  (cytosol)

4. RXN-14387
   a [cysteine desulfurase]-(S-sulfanyl)2-[disordered-form scaffold protein] complex + 2 Fe3+ => a [cysteine desulfurase]-[scaffold protein-(2Fe-2S)] complex  (cytosol)

5. RXN-14388
   a [cysteine desulfurase]-[scaffold protein-(2Fe-2S)] complex + an [Fe-S cluster biosynthesis co-chaperone] => a [co-chaperone]-[scaffold protein-(2Fe-2S)] complex + an [L-cysteine desulfurase]  (cytosol)

6. RXN-14389
   a [co-chaperone]-[scaffold protein-(2Fe-2S)] complex + an [Fe-S cluster biosynthesis chaperone]-ATP => a [chaperone-ATP]-[co-chaperone]-[scaffold protein-(2Fe-2S)] complex  (cytosol)

7. RXN-14390
   a [chaperone-ATP]-[co-chaperone]-[scaffold protein-(2Fe-2S)] complex + an apo-iron-sulfur protein => a [chaperone-ADP]-[disordered-form scaffold protein] complex + an [Fe-S cluster biosynthesis co-chaperone] + an [2Fe-2S] cluster protein + phosphate  (cytosol)

8. RXN-14391
   a [chaperone-ADP]-[disordered-form scaffold protein] complex + ATP => an [Fe-S cluster biosynthesis chaperone]-ATP + a [disordered-form [Fe-S] cluster scaffold protein] + ADP  (cytosol)

9. RXN-14381
   an S-sulfanyl-[L-cysteine desulfurase] + a [disordered-form [Fe-S] cluster scaffold protein] => an S-sulfanyl-[cysteine desulfurase]-[disordered-form scaffold protein] complex  (cytosol)

10. IscS
   L-cysteine + an [L-cysteine desulfurase] => L-alanine + an S-sulfanyl-[L-cysteine desulfurase]  (cytosol)
   Genes: bin_005_contig13_10992_12218_-